gapseq_com (YunliEricHsieh/IMIC): arsenate detoxification III (mycothiol)
Organism: an organism or community that the file does not name
6 reactions and 9 genes.
The model file names no subsystems; reactions are grouped by the subsystem or pathway that their identifiers have in BiGG, VMH, KEGG or MetaCyc, so a group may be only a fragment of its pathway.

- ATP-c0 + H2O-c0 -> H+-c0 + ADP-c0 + Phosphate-c0 in the c 8. ATP phosphohydrolase, encoded by HLX50_02235.
- H+-c0 + NADH-c0 + Mycothione-c0 -> 2 Mycothiol-c0 + NAD-c0 in the c 8. mycothiol:NAD+ oxidoreductase, encoded by HLX50_07335 or HLX50_12670 or HLX50_21430.
- 2 Mycothiol-c0 + NAD-c0 -> H+-c0 + NADH-c0 + Mycothione-c0 in the c 8. mycothiol:NAD+ oxidoreductase, encoded by HLX50_19090.
- H+-c0 + Mycothione-c0 + NADPH-c0 -> NADP-c0 + 2 Mycothiol-c0 in the c 8. mycothiol:NADP+ oxidoreductase, encoded by HLX50_02890 or HLX50_06470 or HLX50_22805.
- NADP-c0 + 2 Mycothiol-c0 -> H+-c0 + Mycothione-c0 + NADPH-c0 in the c 8. mycothiol:NADP+ oxidoreductase, no gene assigned.
- ATP-c0 [c 8] + H2O-c0 [c 8] + fe3-e0 [extracellular space] -> H+-c0 [c 8] + ADP-c0 [c 8] + fe3-c0 [c 8] + Phosphate-c0 [c 8]. ATP phosphohydrolase (ferric-ion-transporting), encoded by HLX50_19340.

Genes: HLX50_02235, HLX50_19090, HLX50_19340, HLX50_07335, HLX50_12670, HLX50_21430, HLX50_02890, HLX50_06470, HLX50_22805